Lactobacillus pantheris DSM 15945 = JCM 12539 = NBRC 106106 (Tjmoutinho/Lactobacillus): Alanine, aspartate and glutamate metabolism
Organism: Lacticaseibacillus pantheris DSM 15945 = JCM 12539 = NBRC 106106
11 reactions and 11 genes.
The model file names no subsystems; reactions are grouped by the subsystem or pathway that their identifiers have in BiGG, VMH, KEGG or MetaCyc, so a group may be only a fragment of its pathway.

- H2O + NADP + 4-Oxobutanoate → NADPH + Succinate + 2 H+ in the cytosol. Succinate-semialdehyde:NADP+ oxidoreductase (EC 1.2.1.16, 1.2.1.79), encoded by 1423783_._5_._peg_._1456.
- H2O + N-Acetyl-L-aspartate ⇌ Acetate + L-Aspartate in the cytosol. N-Acetyl-L-aspartate amidohydrolase (EC 3.5.1.15), encoded by 1423783_._5_._peg_._449.
- ATP + NH3 + L-Aspartate → PPi + AMP + 2 H+ + L-Asparagine in the cytosol. L-Aspartate:ammonia ligase (AMP-forming) (EC 6.3.1.1, 6.3.5.4), encoded by 1423783_._5_._peg_._1784.
- H2O + L-Asparagine → NH3 + L-Aspartate in the cytosol. L-Asparagine amidohydrolase (EC 3.5.1.1, 3.5.1.38), encoded by 1423783_._5_._peg_._2137.
- 2-Oxoglutarate + L-Aspartate ⇌ L-Glutamate + Oxaloacetate in the cytosol. L-Aspartate:2-oxoglutarate aminotransferase (EC 2.6.1.1), encoded by 1423783_._5_._peg_._1956 or 1423783_._5_._peg_._365.
- ATP + NH3 + L-Glutamate → ADP + Phosphate + L-Glutamine + H+ in the cytosol. L-Glutamate:ammonia ligase (ADP-forming) (EC 6.3.1.2), encoded by 1423783_._5_._peg_._1865.
- H2O + NADP + L-Glutamate ⇌ NADPH + NH3 + 2-Oxoglutarate + H+ in the cytosol. L-Glutamate:NADP+ oxidoreductase (deaminating) (EC 1.4.1.3, 1.4.1.4), encoded by 1423783_._5_._peg_._1880.
- ATP + L-Aspartate + Citrulline ⇌ PPi + AMP + 2 H+ + L-Argininosuccinate in the cytosol. L-Citrulline:L-aspartate ligase (AMP-forming) (EC 6.3.4.5), encoded by 1423783_._5_._peg_._1194.
- L-Argininosuccinate ⇌ L-Arginine + Fumarate in the cytosol. 2-(Nomega-L-arginino)succinate arginine-lyase (fumarate-forming) (EC 4.3.2.1), encoded by 1423783_._5_._peg_._1196.
- H2O + NAD + 4-Oxobutanoate → NADH + Succinate + 2 H+ in the cytosol. Succinate-semialdehyde:NAD+ oxidoreductase (EC 1.2.1.16, 1.2.1.24), encoded by 1423783_._5_._peg_._1456.
- H2O + 2 ATP + CO2 + NH3 ⇌ 2 ADP + Phosphate + 3 H+ + Carbamoylphosphate in the cytosol. Carbon-dioxide:ammonia ligase (ADP-forming,carbamate-phosphorylating) (EC 6.3.4.16, 6.3.4.16-), encoded by 1423783_._5_._peg_._2252.

Genes: 1423783_._5_._peg_._1456, 1423783_._5_._peg_._1196, 1423783_._5_._peg_._449, 1423783_._5_._peg_._1784, 1423783_._5_._peg_._1865, 1423783_._5_._peg_._2252, 1423783_._5_._peg_._1880, 1423783_._5_._peg_._1956, 1423783_._5_._peg_._365, 1423783_._5_._peg_._1194, 1423783_._5_._peg_._2137